One subsystem of miBC2022_Anaerotardibacter_muris_CLA_AA_M13-draft (thh32/MiMiC2), a genome-scale metabolic model of an organism or community that the file does not name: 4 reactions and 4 genes.

1. L-arogenate:2-oxoglutarate aminotransferase, EC 2.6.1.57
   Oxaloacetate + Pretyrosine <=> L-Aspartate + Prephenate  (cytosol)
   Genes: NODE_1_length_475860_cov_74.251346_132536_133687
   KEGG R01731; MetaNetX MNXR107146

2. L-Phenylalanine:2-oxoglutarate aminotransferase, EC 2.6.1.1, 2.6.1.57, 2.6.1.27
   2-Oxoglutarate + L-Phenylalanine <=> L-Glutamate + Phenylpyruvate  (cytosol)
   Genes: NODE_1_length_475860_cov_74.251346_22230_23456 or NODE_1_length_475860_cov_74.251346_132536_133687 or NODE_1_length_475860_cov_74.251346_368565_367378 or NODE_2_length_297936_cov_54.711142_53037_54026
   MetaNetX MNXR102631

3. L-Tyrosine:2-oxoglutarate aminotransferase, EC 2.6.1.57
   2-Oxoglutarate + L-Tyrosine <=> L-Glutamate + p-hydroxyphenylpyruvate  (cytosol)
   Genes: NODE_1_length_475860_cov_74.251346_132536_133687 or NODE_1_length_475860_cov_74.251346_368565_367378 or NODE_2_length_297936_cov_54.711142_53037_54026
   KEGG R00734; MetaNetX MNXR105000

4. 2-keto-4-methylthiobutyrate transamination, EC 2.6.1.57
   L-Glutamate + 4-methylthio 2-oxobutyrate <=> L-Methionine + 2-Oxoglutarate  (cytosol)
   Genes: NODE_1_length_475860_cov_74.251346_132536_133687
   KEGG R07396; MetaNetX MNXR95923

Subsystem: L-phenylalanine biosynthesis III (cytosolic, plants)